Model Exported from COBRA Toolbox (hongzhonglu/yeast_GEM_multi_omics_analysis): Terpenoid backbone biosynthesis
Organism: Saccharomyces cerevisiae S288C
28 reactions and 10 genes.

reaction | equation | compartment | EC | gene rule | PMID
cis-prenyltransferase step 01 | farnesyl diphosphate + isopentenyl diphosphate -> diphosphate + geranylgeranyl diphosphate | cytoplasm | - | RER2 or SRT1 | -
cis-prenyltransferase step 02 | geranylgeranyl diphosphate + isopentenyl diphosphate -> diphosphate + pentaprenyl diphosphate | cytoplasm | - | RER2 or SRT1 | -
cis-prenyltransferase step 03 | isopentenyl diphosphate + pentaprenyl diphosphate -> diphosphate + hexaprenyl diphosphate | cytoplasm | - | RER2 or SRT1 | -
cis-prenyltransferase step 04 | hexaprenyl diphosphate + isopentenyl diphosphate -> diphosphate + heptaprenyl diphosphate | cytoplasm | - | RER2 or SRT1 | -
cis-prenyltransferase step 05 | heptaprenyl diphosphate + isopentenyl diphosphate -> diphosphate + octaprenyl diphosphate | cytoplasm | - | RER2 or SRT1 | -
cis-prenyltransferase step 06 | isopentenyl diphosphate + octaprenyl diphosphate -> diphosphate + nonaprenyl diphosphate | cytoplasm | - | RER2 or SRT1 | -
cis-prenyltransferase step 07 | isopentenyl diphosphate + nonaprenyl diphosphate -> decaprenyl diphosphate + diphosphate | cytoplasm | - | RER2 or SRT1 | -
cis-prenyltransferase step 08 | decaprenyl diphosphate + isopentenyl diphosphate -> diphosphate + undecaprenyl diphosphate | cytoplasm | - | RER2 or SRT1 | -
cis-prenyltransferase step 09 | isopentenyl diphosphate + undecaprenyl diphosphate -> diphosphate + dodecaprenyl diphosphate | cytoplasm | - | RER2 or SRT1 | -
cis-prenyltransferase step 10 | dodecaprenyl diphosphate + isopentenyl diphosphate -> diphosphate + tridecaprenyl diphosphate | cytoplasm | - | RER2 or SRT1 | -
cis-prenyltransferase step 11 | isopentenyl diphosphate + tridecaprenyl diphosphate -> diphosphate + tetradecaprenyl diphosphate | cytoplasm | - | RER2 or SRT1 | -
cis-prenyltransferase step 12 | isopentenyl diphosphate + tetradecaprenyl diphosphate -> diphosphate + pentadecaprenyl diphosphate | cytoplasm | - | RER2 or SRT1 | -
cis-prenyltransferase step 13 | isopentenyl diphosphate + pentadecaprenyl diphosphate -> diphosphate + hexadecaprenyl diphosphate | cytoplasm | - | RER2 or SRT1 | -
cis-prenyltransferase step 14 | hexadecaprenyl diphosphate + isopentenyl diphosphate <-> diphosphate + heptadecaprenyl diphosphate | cytoplasm | - | RER2 or SRT1 | -
cis-prenyltransferase step 15 | heptadecaprenyl diphosphate + isopentenyl diphosphate <-> diphosphate + octadecaprenyl diphosphate | cytoplasm | - | RER2 or SRT1 | -
cis-prenyltransferase step 16 | isopentenyl diphosphate + octadecaprenyl diphosphate -> diphosphate + nonadecaprenyl diphosphate | cytoplasm | - | RER2 or SRT1 | -
cis-prenyltransferase step 17 | isopentenyl diphosphate + nonadecaprenyl diphosphate -> diphosphate + icosaprenyl diphosphate | cytoplasm | - | RER2 or SRT1 | -
cis-prenyltransferase step 18 | icosaprenyl diphosphate + isopentenyl diphosphate -> diphosphate + henicosaprenyl diphosphate | cytoplasm | - | RER2 or SRT1 | -
cis-prenyltransferase step 19 | henicosaprenyl diphosphate + isopentenyl diphosphate -> diphosphate + docosaprenyl diphosphate | cytoplasm | - | RER2 or SRT1 | -
hydroxymethylglutaryl CoA synthase | acetoacetyl-CoA + acetyl-CoA + H2O -> 3-hydroxy-3-methylglutaryl-CoA + coenzyme A + H+ | cytoplasm | - | ERG13 | -
hydroxymethylglutaryl CoA reductase | 3-hydroxy-3-methylglutaryl-CoA + 2 H+ + 2 NADPH -> (R)-mevalonate + coenzyme A + 2 NADP(+) | cytoplasm | - | HMG2 or HMG1 | -
mevalonate kinase (ctp) | (R)-mevalonate + CTP -> (R)-5-phosphomevalonic acid + CDP + H+ | cytoplasm | - | ERG12 | -
phosphomevalonate kinase | (R)-5-phosphomevalonic acid + ATP -> (R)-5-diphosphomevalonic acid + ADP | cytoplasm | - | ERG8 | -
mevalonate pyrophoshate decarboxylase | (R)-5-diphosphomevalonic acid + ATP -> ADP + carbon dioxide + isopentenyl diphosphate + phosphate | cytoplasm | - | MVD1 | -
dimethylallyltranstransferase | isopentenyl diphosphate + prenyl diphosphate(3-) -> diphosphate + geranyl diphosphate | cytoplasm | - | ERG20 | -
geranyltranstransferase | geranyl diphosphate + isopentenyl diphosphate -> farnesyl diphosphate + diphosphate | cytoplasm | - | ERG20 | -
isopentenyl-diphosphate D-isomerase | isopentenyl diphosphate <-> prenyl diphosphate(3-) | cytoplasm | - | IDI1 | -
hydroxymethylglutaryl CoA synthase | acetoacetyl-CoA + acetyl-CoA + H2O -> 3-hydroxy-3-methylglutaryl-CoA + coenzyme A + H+ | cytoplasm | - | ERG13 | -

Genes: RER2, SRT1, ERG20, HMG2, HMG1, ERG13, IDI1, ERG12, MVD1, ERG8